A KEGG organism pathway
Organism: Paenibacillus sp. FSL R7-0273 (Prokaryotes > Bacteria > Bacilli > Paenibacillus)
The steps and any description are KEGG's general ones. This genome's genes are matched to them by orthology.

Reaction sequence 1
1) ADP => dADP. dADP + Thioredoxin disulfide + H2O <=> Thioredoxin + ADP (R02017, EC 1.17.4.1). Catalysed by ribonucleoside-diphosphate reductase alpha chain: R70723_02150; ribonucleoside-diphosphate reductase beta chain: R70723_02145.
2) dADP <=> dATP. ATP + dADP <=> ADP + dATP (R01137, EC 2.7.4.6). Catalysed by nucleoside-diphosphate kinase: R70723_21355.
3) New starting compound: GDP => dGDP. dGDP + Thioredoxin disulfide + H2O <=> GDP + Thioredoxin (R02019, EC 1.17.4.1). Catalysed by ribonucleoside-diphosphate reductase alpha chain: R70723_02150; ribonucleoside-diphosphate reductase beta chain: R70723_02145.
4) dGDP <=> dGTP. ATP + dGDP <=> ADP + dGTP (R01857, EC 2.7.4.6). Catalysed by nucleoside-diphosphate kinase: R70723_21355.
5) New starting compound: CDP => dCDP. dCDP + Thioredoxin disulfide + H2O <=> Thioredoxin + CDP (R02024, EC 1.17.4.1). Catalysed by ribonucleoside-diphosphate reductase alpha chain: R70723_02150; ribonucleoside-diphosphate reductase beta chain: R70723_02145.
6) dCDP <=> dCTP. ATP + dCDP <=> ADP + dCTP (R02326, EC 2.7.4.6). Catalysed by nucleoside-diphosphate kinase: R70723_21355.
7) New starting compound: UDP <=> dUDP. dUDP + Thioredoxin disulfide + H2O <=> Thioredoxin + UDP (R02018, EC 1.17.4.1). Catalysed by ribonucleoside-diphosphate reductase alpha chain: R70723_02150; ribonucleoside-diphosphate reductase beta chain: R70723_02145.
8) dUDP <=> dUTP. ATP + dUDP <=> ADP + dUTP (R02331, EC 2.7.4.6). Catalysed by nucleoside-diphosphate kinase: R70723_21355.

Reaction sequence 2
1) UDP <=> dUDP. Reaction R02018 (R70723_02150, R70723_02145), as in step 7 of reaction sequence 1.
2) dUDP <=> dUTP. Reaction R02331 (R70723_21355), as in step 8 of reaction sequence 1.
3) dUTP => dUMP. dUTP + H2O <=> dUMP + Diphosphate (R02100, EC 3.6.1.23). Catalysed by dUTP diphosphatase: R70723_19345.
4) dUMP => dTMP. dUMP + 5,10-Methylenetetrahydrofolate <=> Dihydrofolate + dTMP (R02101, EC 2.1.1.45). Catalysed by thymidylate synthase: R70723_18090. Alternatively: 5,10-Methylenetetrahydrofolate + dUMP + NADPH + H+ <=> Tetrahydrofolate + dTMP + NADP+ (R06613, EC 2.1.1.148). Catalysed by thymidylate synthase (FAD): R70723_04250.
5) dTMP => dTDP. ATP + dTMP <=> ADP + dTDP (R02094, EC 2.7.4.9). Catalysed by dTMP kinase: R70723_00085.
6) dTDP <=> dTTP. ATP + dTDP <=> ADP + dTTP (R02093, EC 2.7.4.6). Catalysed by nucleoside-diphosphate kinase: R70723_21355.

Reaction sequence 3
1) IMP => Xanthosine 5'-phosphate. IMP + NAD+ + H2O <=> Xanthosine 5'-phosphate + NADH + H+ (R01130, EC 1.1.1.205). Catalysed by IMP dehydrogenase: R70723_00400, R70723_26090.
2) Xanthosine 5'-phosphate => GMP. ATP + Xanthosine 5'-phosphate + Ammonia <=> AMP + Diphosphate + GMP (R01230, EC 6.3.5.2). Catalysed by GMP synthase (glutamine-hydrolysing): R70723_02865. Alternatively: ATP + Xanthosine 5'-phosphate + L-Glutamine + H2O <=> AMP + Diphosphate + GMP + L-Glutamate (R01231, EC 6.3.5.2). Catalysed by GMP synthase (glutamine-hydrolysing): R70723_02865.
3) GMP <=> GDP. ATP + GMP <=> ADP + GDP (R00332, EC 2.7.4.8). Catalysed by guanylate kinase: R70723_13630.
4) GDP <=> GTP. ATP + GDP <=> ADP + GTP (R00330, EC 2.7.4.6). Catalysed by nucleoside-diphosphate kinase: R70723_21355.

Reaction sequence 4
1) UMP <=> UDP. ATP + UMP <=> ADP + UDP (R00158, EC 2.7.4.22). Catalysed by uridylate kinase: pyrH (R70723_19450).
2) UDP <=> UTP. ATP + UDP <=> ADP + UTP (R00156, EC 2.7.4.6). Catalysed by nucleoside-diphosphate kinase: R70723_21355.
3) UTP => CTP. ATP + UTP + Ammonia <=> ADP + Orthophosphate + CTP (R00571, EC 6.3.4.2). Catalysed by CTP synthase: R70723_00580. Alternatively: ATP + UTP + L-Glutamine + H2O <=> ADP + Orthophosphate + CTP + L-Glutamate (R00573, EC 6.3.4.2). Catalysed by CTP synthase: R70723_00580.
4) CTP <=> CDP. ATP + CDP <=> ADP + CTP (R00570, EC 2.7.4.6). Catalysed by nucleoside-diphosphate kinase: R70723_21355.

Reaction sequence 5
1) IMP => N6-(1,2-Dicarboxyethyl)-AMP. GTP + IMP + L-Aspartate <=> GDP + Orthophosphate + N6-(1,2-Dicarboxyethyl)-AMP (R01135, EC 6.3.4.4). Catalysed by adenylosuccinate synthase: R70723_32390.
2) N6-(1,2-Dicarboxyethyl)-AMP => AMP. N6-(1,2-Dicarboxyethyl)-AMP <=> Fumarate + AMP (R01083, EC 4.3.2.2). Catalysed by adenylosuccinate lyase: R70723_02990.
3) AMP <=> ADP. ATP + AMP <=> 2 ADP (R00127, EC 2.7.4.3). Catalysed by adenylate kinase: R70723_29515.
4) ADP <=> ATP. ATP + NDP <=> ADP + Nucleoside triphosphate (R00331, EC 2.7.4.6). Catalysed by nucleoside-diphosphate kinase: R70723_21355.

Reaction sequence 6 (genes listed for only part of it)
1) AMP => IMP. Reaction R00181. No gene is listed for this step.
2) IMP => Inosine. IMP + H2O <=> Inosine + Orthophosphate (R01126, EC 3.1.3.5). Catalysed by 2',3'-cyclic-nucleotide 2'-phosphodiesterase / 3'-nucleotidase / 5'-nucleotidase: R70723_09510.
3) From the substrate of step 1: AMP => Adenosine. AMP + H2O <=> Adenosine + Orthophosphate (R00183, EC 3.1.3.5). Catalysed by 2',3'-cyclic-nucleotide 2'-phosphodiesterase / 3'-nucleotidase / 5'-nucleotidase: R70723_09510.
4) Adenosine => Inosine. Adenosine + H2O <=> Inosine + Ammonia (R01560, EC 3.5.4.4). Catalysed by purine-nucleoside/S-methyl-5'-thioadenosine phosphorylase / adenosine deaminase: R70723_24510.
5) Inosine <=> Hypoxanthine. Inosine + Orthophosphate <=> Hypoxanthine + alpha-D-Ribose 1-phosphate (R01863, EC 2.4.2.1). Catalysed by purine-nucleoside phosphorylase: R70723_22015; purine-nucleoside phosphorylase: R70723_16705; purine-nucleoside/S-methyl-5'-thioadenosine phosphorylase / adenosine deaminase: R70723_24510; purine/pyrimidine-nucleoside phosphorylase: R70723_05955.
6) Hypoxanthine => Xanthine. Reaction R01768 or R01769. No gene is listed for this step.
7) Xanthine => Urate. Reaction R02103 or R02107. No gene is listed for this step.

Reaction sequence 7 (genes listed for only part of it)
1) GMP => Guanosine. GMP + H2O <=> Guanosine + Orthophosphate (R01227, EC 3.1.3.5). Catalysed by 2',3'-cyclic-nucleotide 2'-phosphodiesterase / 3'-nucleotidase / 5'-nucleotidase: R70723_09510.
2) Guanosine <=> Guanine. Guanosine + Orthophosphate <=> Guanine + alpha-D-Ribose 1-phosphate (R02147, EC 2.4.2.1). Catalysed by purine-nucleoside phosphorylase: R70723_22015; purine-nucleoside phosphorylase: R70723_16705; purine-nucleoside/S-methyl-5'-thioadenosine phosphorylase / adenosine deaminase: R70723_24510; purine/pyrimidine-nucleoside phosphorylase: R70723_05955.
3) Guanine => Xanthine. Reaction R01676. No gene is listed for this step.
4) Xanthine => Urate. Reaction R02103 or R02107. No gene is listed for this step.

Further reactions
* Adenine <=> AMP. AMP + Diphosphate <=> Adenine + 5-Phospho-alpha-D-ribose 1-diphosphate (R00190, EC 2.4.2.7). Catalysed by adenine phosphoribosyltransferase: R70723_25435, R70723_26085.
* Adenine => Hypoxanthine. Adenine + H2O <=> Hypoxanthine + Ammonia (R01244, EC 3.5.4.2). Catalysed by adenine deaminase: R70723_03910, R70723_07005, R70723_28180.
* Hypoxanthine => IMP. IMP + Diphosphate <=> Hypoxanthine + 5-Phospho-alpha-D-ribose 1-diphosphate (R01132, EC 2.4.2.8). Catalysed by hypoxanthine phosphoribosyltransferase: R70723_00290, R70723_26095.
* dGTP => Deoxyguanosine. dGTP + H2O <=> Deoxyguanosine + Triphosphate (R01856, EC 3.1.5.1). Catalysed by dGTPase: R70723_04735.
* Deoxyguanosine => dGMP. ATP + Deoxyguanosine <=> ADP + dGMP (R01967, EC 2.7.1.113). Catalysed by deoxyguanosine kinase: R70723_11055.
* dGMP => Deoxyguanosine. dGMP + H2O <=> Deoxyguanosine + Orthophosphate (R01968, EC 3.1.3.5). Catalysed by 2',3'-cyclic-nucleotide 2'-phosphodiesterase / 3'-nucleotidase / 5'-nucleotidase: R70723_09510.
* Deoxyguanosine <=> Guanine. Deoxyguanosine + Orthophosphate <=> Guanine + 2-Deoxy-D-ribose 1-phosphate (R01969, EC 2.4.2.1). Catalysed by purine-nucleoside phosphorylase: R70723_22015; purine-nucleoside phosphorylase: R70723_16705.
* Guanine => GMP. GMP + Diphosphate <=> Guanine + 5-Phospho-alpha-D-ribose 1-diphosphate (R01229, EC 2.4.2.22, 2.4.2.8). Catalysed by hypoxanthine phosphoribosyltransferase: R70723_00290, R70723_26095; xanthine phosphoribosyltransferase: R70723_02335, R70723_11640, R70723_31610.
* dGMP <=> dGDP. ATP + dGMP <=> ADP + dGDP (R02090, EC 2.7.4.8). Catalysed by guanylate kinase: R70723_13630.
* Uracil => UMP. UMP + Diphosphate <=> Uracil + 5-Phospho-alpha-D-ribose 1-diphosphate (R00966, EC 2.4.2.9). Catalysed by uracil phosphoribosyltransferase: R70723_30615; pyrimidine operon attenuation protein / uracil phosphoribosyltransferase: R70723_24440.
* UMP => Uridine. UMP + H2O <=> Uridine + Orthophosphate (R00963, EC 3.1.3.5, 3.1.3.-). Catalysed by 2',3'-cyclic-nucleotide 2'-phosphodiesterase / 3'-nucleotidase / 5'-nucleotidase: R70723_09510; pyrimidine 5'-nucleotidase: R70723_06215.
* Uridine => UMP. ATP + Uridine <=> ADP + UMP (R00964, EC 2.7.1.48). Catalysed by uridine kinase: R70723_01220.
* Uridine => UMP. GTP + Uridine <=> GDP + UMP (R00968, EC 2.7.1.48). Catalysed by uridine kinase: R70723_01220.
* Uridine <=> Uracil. Uridine + Orthophosphate <=> Uracil + alpha-D-Ribose 1-phosphate (R01876, EC 2.4.2.2). Catalysed by pyrimidine-nucleoside phosphorylase: deoA (R70723_22010); purine/pyrimidine-nucleoside phosphorylase: R70723_05955.
* CMP => Cytidine. CMP + H2O <=> Cytidine + Orthophosphate (R00511, EC 3.1.3.5, 3.1.3.-). Catalysed by 2',3'-cyclic-nucleotide 2'-phosphodiesterase / 3'-nucleotidase / 5'-nucleotidase: R70723_09510; pyrimidine 5'-nucleotidase: R70723_06215.
* Cytidine => CMP. ATP + Cytidine <=> ADP + CMP (R00513, EC 2.7.1.48). Catalysed by uridine kinase: R70723_01220.
* CMP <=> CDP. ATP + CMP <=> ADP + CDP (R00512, EC 2.7.4.25). Catalysed by CMP/dCMP kinase: R70723_21460.
* Cytidine => CMP. GTP + Cytidine <=> GDP + CMP (R00517, EC 2.7.1.48). Catalysed by uridine kinase: R70723_01220.
* Cytidine => Uridine. Cytidine + H2O <=> Uridine + Ammonia (R01878, EC 3.5.4.5). Catalysed by cytidine deaminase: R70723_12555, R70723_24265, R70723_24850.
* Cytidine <=> Cytosine. Cytidine + Orthophosphate <=> Cytosine + alpha-D-Ribose 1-phosphate (R02296, EC 2.4.2.2). Catalysed by pyrimidine-nucleoside phosphorylase: deoA; purine/pyrimidine-nucleoside phosphorylase: R70723_05955.
* dCMP => dUMP. dCMP + H2O <=> dUMP + Ammonia (R01663, EC 3.5.4.12). Catalysed by dCMP deaminase: R70723_25230.
* dUMP => dUDP. ATP + dUMP <=> ADP + dUDP (R02098, EC 2.7.4.9). Catalysed by dTMP kinase: R70723_00085.
* dUMP => Deoxyuridine. dUMP + H2O <=> Deoxyuridine + Orthophosphate (R02102, EC 3.1.3.5, 3.1.3.-). Catalysed by 2',3'-cyclic-nucleotide 2'-phosphodiesterase / 3'-nucleotidase / 5'-nucleotidase: R70723_09510; pyrimidine 5'-nucleotidase: R70723_06215.
* Deoxyuridine => dUMP. ATP + Deoxyuridine <=> ADP + dUMP (R02099, EC 2.7.1.21). Catalysed by thymidine kinase: R70723_22120.
* dCMP => Deoxycytidine. dCMP + H2O <=> Deoxycytidine + Orthophosphate (R01664, EC 3.1.3.5, 3.1.3.-). Catalysed by 2',3'-cyclic-nucleotide 2'-phosphodiesterase / 3'-nucleotidase / 5'-nucleotidase: R70723_09510; pyrimidine 5'-nucleotidase: R70723_06215.
* Deoxycytidine => dCMP. ATP + Deoxycytidine <=> ADP + dCMP (R01666, EC 2.7.1.74). Catalysed by deoxyadenosine/deoxycytidine kinase: R70723_11060.
* dCMP <=> dCDP. ATP + dCMP <=> ADP + dCDP (R01665, EC 2.7.4.25). Catalysed by CMP/dCMP kinase: R70723_21460.
* Deoxycytidine => Deoxyuridine. Deoxycytidine + H2O <=> Deoxyuridine + Ammonia (R02485, EC 3.5.4.5). Catalysed by cytidine deaminase: R70723_12555, R70723_24265, R70723_24850.
* dTMP => Thymidine. dTMP + H2O <=> Thymidine + Orthophosphate (R01569, EC 3.1.3.5, 3.1.3.-). Catalysed by 2',3'-cyclic-nucleotide 2'-phosphodiesterase / 3'-nucleotidase / 5'-nucleotidase: R70723_09510; pyrimidine 5'-nucleotidase: R70723_06215.
* Thymidine => dTMP. ATP + Thymidine <=> ADP + dTMP (R01567, EC 2.7.1.21). Catalysed by thymidine kinase: R70723_22120.
* Thymidine <=> Thymine. Thymidine + Orthophosphate <=> Thymine + 2-Deoxy-D-ribose 1-phosphate (R01570, EC 2.4.2.2). Catalysed by pyrimidine-nucleoside phosphorylase: deoA; purine/pyrimidine-nucleoside phosphorylase: R70723_05955.
* dTTP => dTMP. dTTP + H2O <=> dTMP + Diphosphate (R11323, EC 3.6.1.-). Catalysed by nucleoside triphosphate pyrophosphatase: R70723_25960.
* Adenosine <=> Adenine. Adenosine + Orthophosphate <=> Adenine + alpha-D-Ribose 1-phosphate (R01561, EC 2.4.2.1). Catalysed by purine-nucleoside phosphorylase: R70723_22015; purine-nucleoside phosphorylase: R70723_16705; purine-nucleoside/S-methyl-5'-thioadenosine phosphorylase / adenosine deaminase: R70723_24510; purine/pyrimidine-nucleoside phosphorylase: R70723_05955.
* Xanthine => Xanthosine 5'-phosphate. Xanthosine 5'-phosphate + Diphosphate <=> Xanthine + 5-Phospho-alpha-D-ribose 1-diphosphate (R02142, EC 2.4.2.22, 2.4.2.8). Catalysed by hypoxanthine phosphoribosyltransferase: R70723_00290, R70723_26095; xanthine phosphoribosyltransferase: R70723_02335, R70723_11640, R70723_31610.
* Xanthosine 5'-phosphate => Xanthosine. Xanthosine 5'-phosphate + H2O <=> Xanthosine + Orthophosphate (R02719, EC 3.1.3.5). Catalysed by 2',3'-cyclic-nucleotide 2'-phosphodiesterase / 3'-nucleotidase / 5'-nucleotidase: R70723_09510.
* Xanthosine <=> Xanthine. Xanthosine + Orthophosphate <=> Xanthine + alpha-D-Ribose 1-phosphate (R02297, EC 2.4.2.1). Catalysed by purine-nucleoside phosphorylase: R70723_22015; purine-nucleoside phosphorylase: R70723_16705; purine/pyrimidine-nucleoside phosphorylase: R70723_05955.
* ATP => dATP. ATP + Formate <=> dATP + CO2 + H2O (R11634, EC 1.1.98.6). Catalysed by ribonucleoside-triphosphate reductase (formate): R70723_02110.
* GTP => dGTP. GTP + Formate <=> dGTP + CO2 + H2O (R11633, EC 1.1.98.6). Catalysed by ribonucleoside-triphosphate reductase (formate): R70723_02110.
* UTP => UMP. UTP + H2O <=> UMP + Diphosphate (R00662, EC 3.6.1.-). Catalysed by nucleoside triphosphate pyrophosphatase: R70723_25960.
* UTP => dUTP. UTP + Formate <=> dUTP + CO2 + H2O (R11635, EC 1.1.98.6). Catalysed by ribonucleoside-triphosphate reductase (formate): R70723_02110.
* CTP => CMP. CTP + H2O <=> CMP + Diphosphate (R00515, EC 3.6.1.-). Catalysed by nucleoside triphosphate pyrophosphatase: R70723_25960.
* CTP => dCTP. CTP + Formate <=> dCTP + CO2 + H2O (R11636, EC 1.1.98.6). Catalysed by ribonucleoside-triphosphate reductase (formate): R70723_02110.
* XTP => Xanthosine 5'-phosphate. XTP + H2O <=> Xanthosine 5'-phosphate + Diphosphate (R02720, EC 3.6.1.66). Catalysed by XTP/dITP diphosphohydrolase: R70723_26435.
* dIDP <=> dITP. ATP + dIDP <=> ADP + dITP (R03530, EC 2.7.4.6). Catalysed by nucleoside-diphosphate kinase: R70723_21355.
* dITP => 2'-Deoxyinosine 5'-phosphate. dITP + H2O <=> 2'-Deoxyinosine 5'-phosphate + Diphosphate (R03531, EC 3.6.1.66). Catalysed by XTP/dITP diphosphohydrolase: R70723_26435.
* 2'-Deoxyinosine 5'-phosphate => Deoxyinosine. 2'-Deoxyinosine 5'-phosphate + H2O <=> Deoxyinosine + Orthophosphate (R12958, EC 3.1.3.5). Catalysed by 2',3'-cyclic-nucleotide 2'-phosphodiesterase / 3'-nucleotidase / 5'-nucleotidase: R70723_09510.
* Deoxyinosine <=> Hypoxanthine. Deoxyinosine + Orthophosphate <=> Hypoxanthine + 2-Deoxy-D-ribose 1-phosphate (R02748, EC 2.4.2.1). Catalysed by purine-nucleoside phosphorylase: R70723_22015; purine-nucleoside phosphorylase: R70723_16705.
* IDP <=> ITP. ATP + IDP <=> ADP + ITP (R00722, EC 2.7.4.6). Catalysed by nucleoside-diphosphate kinase: R70723_21355.
* dAMP <=> dADP. ATP + dAMP <=> ADP + dADP (R01547, EC 2.7.4.3). Catalysed by adenylate kinase: R70723_29515.
* dAMP => Deoxyadenosine. dAMP + H2O <=> Deoxyadenosine + Orthophosphate (R02088, EC 3.1.3.5). Catalysed by 2',3'-cyclic-nucleotide 2'-phosphodiesterase / 3'-nucleotidase / 5'-nucleotidase: R70723_09510.
* Deoxyadenosine => dAMP. ATP + Deoxyadenosine <=> ADP + dAMP (R02089, EC 2.7.1.76). Catalysed by deoxyadenosine/deoxycytidine kinase: R70723_11060.
* Deoxyadenosine <=> Adenine. Deoxyadenosine + Orthophosphate <=> Adenine + 2-Deoxy-D-ribose 1-phosphate (R02557, EC 2.4.2.1). Catalysed by purine-nucleoside phosphorylase: R70723_22015; purine-nucleoside phosphorylase: R70723_16705.

Name of this pathway: Nucleotide metabolism - Paenibacillus sp. FSL R7-0273
KEGG pathway paea01232
Class: Pathway map

Modules complete in this genome
* Adenine ribonucleotide biosynthesis, IMP => ADP,ATP (M00049)
* Guanine ribonucleotide biosynthesis, IMP => GDP,GTP (M00050)
* Pyrimidine ribonucleotide biosynthesis, UMP => UDP/UTP,CDP/CTP (M00052)
* Deoxyribonucleotide biosynthesis, ADP/GDP/CDP/UDP => dATP/dGTP/dCTP/dUTP (M00053)
* Pyrimidine deoxyribonucleotide biosynthesis, UDP => dTTP (M00938)
